Escherichia_albertii_Metacyc (JunGeng/Microbiota-D3): flavin biosynthesis III (fungi)
Organism: Escherichia albertii
7 reactions and 7 genes.

- GTP + 3 H2O => 2,5-diamino-6-(5-phospho-D-ribosylamino)pyrimidin-4(3H)-one + formate + diphosphate + 2 H+ in the system. GTP cyclohydrolase II (EC 3.5.4.25), encoded by ribA.
- D-ribulose 5-phosphate => 1-deoxy-L-glycero-tetrulose 4-phosphate + formate + H+ in the system. 3,4-dihydroxy-2-butanone-4-phosphate synthase;3,4-dihydroxy-2-butanone 4-phosphate synthase;3,4 dihydroxy-2-butanone-4-phosphate synthase (EC 4.1.99.12), encoded by ribB.
- 5-amino-6-(D-ribitylamino)uracil + 1-deoxy-L-glycero-tetrulose 4-phosphate => 6,7-dimethyl-8-(1-D-ribityl)lumazine + H+ + phosphate + 2 H2O in the system. 6,7-dimethyl-8-ribityllumazine synthase (EC 2.5.1.78), encoded by ribH.
- 2 6,7-dimethyl-8-(1-D-ribityl)lumazine + H+ => 5-amino-6-(D-ribitylamino)uracil + riboflavin in the system. riboflavine synthetase;riboflavin synthase;riboflaving synthase (EC 2.5.1.9), encoded by PS053_RS03350.
- ATP + riboflavin => ADP + FMN + H+ in the system. riboflavin kinase (EC 2.7.1.26), encoded by WP_113622964.1.
- ATP + FMN + H+ => FAD + diphosphate in the system. FAD synthetase;FMN adenylyltransferase (EC 2.7.7.2), encoded by WP_113622964.1.
- 5-amino-6-(5-phospho-D-ribitylamino)uracil + H2O => 5-amino-6-(D-ribitylamino)uracil + phosphate in the system. 5-amino-6-(5-phospho-D-ribitylamino)uracil phosphatase (EC 3.1.3.104), encoded by WP_001213595.1 or WP_113622830.1.